Transport in an organism or community that the file does not name (part 28 of 33)
Subsystem of ecModel_batch of yeastGEM (broke-why/cell_factory_design_tutorials), a genome-scale metabolic model of an organism or community that the file does not name. It holds 4745 reactions and 582 genes.
The model file names no subsystems; reactions are grouped by the subsystem or pathway that their identifiers have in BiGG, VMH, KEGG or MetaCyc, so a group may be only a fragment of its pathway.

- 2.69e-08 prot_P53629 [cytoplasm] + pmet_r_2380 [endoplasmic reticulum membrane] => coenzyme A [endoplasmic reticulum membrane] + triglyceride (1-18:0, 2-16:1, 3-16:1) [endoplasmic reticulum membrane]. diacylglycerol acyltransferase (1-18:0, 2-16:1, 3-16:1), ER membrane (No2), encoded by ARE2.
- 0.00030193 prot_Q08650 [cytoplasm] + pmet_r_2380 [endoplasmic reticulum membrane] => coenzyme A [endoplasmic reticulum membrane] + triglyceride (1-18:0, 2-16:1, 3-16:1) [endoplasmic reticulum membrane]. diacylglycerol acyltransferase (1-18:0, 2-16:1, 3-16:1), ER membrane (No3), encoded by DGA1.
- 2.69e-08 prot_P25628 [cytoplasm] + pmet_r_2381 [endoplasmic reticulum membrane] => coenzyme A [endoplasmic reticulum membrane] + triglyceride (1-18:0, 2-18:1, 3-16:1) [endoplasmic reticulum membrane]. diacylglycerol acyltransferase (1-18:0, 2-18:1, 3-16:1), ER membrane (No1), encoded by ARE1.
- 2.69e-08 prot_P53629 [cytoplasm] + pmet_r_2381 [endoplasmic reticulum membrane] => coenzyme A [endoplasmic reticulum membrane] + triglyceride (1-18:0, 2-18:1, 3-16:1) [endoplasmic reticulum membrane]. diacylglycerol acyltransferase (1-18:0, 2-18:1, 3-16:1), ER membrane (No2), encoded by ARE2.
- 0.00030193 prot_Q08650 [cytoplasm] + pmet_r_2381 [endoplasmic reticulum membrane] => coenzyme A [endoplasmic reticulum membrane] + triglyceride (1-18:0, 2-18:1, 3-16:1) [endoplasmic reticulum membrane]. diacylglycerol acyltransferase (1-18:0, 2-18:1, 3-16:1), ER membrane (No3), encoded by DGA1.
- 2.69e-08 prot_P25628 [cytoplasm] + pmet_r_2382 [endoplasmic reticulum membrane] => coenzyme A [endoplasmic reticulum membrane] + triglyceride (1-18:1, 2-16:1, 3-16:1) [endoplasmic reticulum membrane]. diacylglycerol acyltransferase (1-18:1, 2-16:1, 3-16:1), ER membrane (No1), encoded by ARE1.
- 2.69e-08 prot_P53629 [cytoplasm] + pmet_r_2382 [endoplasmic reticulum membrane] => coenzyme A [endoplasmic reticulum membrane] + triglyceride (1-18:1, 2-16:1, 3-16:1) [endoplasmic reticulum membrane]. diacylglycerol acyltransferase (1-18:1, 2-16:1, 3-16:1), ER membrane (No2), encoded by ARE2.
- 0.00030193 prot_Q08650 [cytoplasm] + pmet_r_2382 [endoplasmic reticulum membrane] => coenzyme A [endoplasmic reticulum membrane] + triglyceride (1-18:1, 2-16:1, 3-16:1) [endoplasmic reticulum membrane]. diacylglycerol acyltransferase (1-18:1, 2-16:1, 3-16:1), ER membrane (No3), encoded by DGA1.
- 2.69e-08 prot_P25628 [cytoplasm] + pmet_r_2383 [endoplasmic reticulum membrane] => coenzyme A [endoplasmic reticulum membrane] + triglyceride (1-18:1, 2-18:1, 3-16:1) [endoplasmic reticulum membrane]. diacylglycerol acyltransferase (1-18:1, 2-18:1, 3-16:1), ER membrane (No1), encoded by ARE1.
- 2.69e-08 prot_P53629 [cytoplasm] + pmet_r_2383 [endoplasmic reticulum membrane] => coenzyme A [endoplasmic reticulum membrane] + triglyceride (1-18:1, 2-18:1, 3-16:1) [endoplasmic reticulum membrane]. diacylglycerol acyltransferase (1-18:1, 2-18:1, 3-16:1), ER membrane (No2), encoded by ARE2.
- 0.00030193 prot_Q08650 [cytoplasm] + pmet_r_2383 [endoplasmic reticulum membrane] => coenzyme A [endoplasmic reticulum membrane] + triglyceride (1-18:1, 2-18:1, 3-16:1) [endoplasmic reticulum membrane]. diacylglycerol acyltransferase (1-18:1, 2-18:1, 3-16:1), ER membrane (No3), encoded by DGA1.
- 2.69e-08 prot_P25628 [cytoplasm] + pmet_r_2384 [endoplasmic reticulum membrane] => coenzyme A [endoplasmic reticulum membrane] + triglyceride (1-16:0, 2-16:1, 3-18:0) [endoplasmic reticulum membrane]. diacylglycerol acyltransferase (1-16:0, 2-16:1, 3-18:0), ER membrane (No1), encoded by ARE1.
- 2.69e-08 prot_P53629 [cytoplasm] + pmet_r_2384 [endoplasmic reticulum membrane] => coenzyme A [endoplasmic reticulum membrane] + triglyceride (1-16:0, 2-16:1, 3-18:0) [endoplasmic reticulum membrane]. diacylglycerol acyltransferase (1-16:0, 2-16:1, 3-18:0), ER membrane (No2), encoded by ARE2.
- 0.00030193 prot_Q08650 [cytoplasm] + pmet_r_2384 [endoplasmic reticulum membrane] => coenzyme A [endoplasmic reticulum membrane] + triglyceride (1-16:0, 2-16:1, 3-18:0) [endoplasmic reticulum membrane]. diacylglycerol acyltransferase (1-16:0, 2-16:1, 3-18:0), ER membrane (No3), encoded by DGA1.
- 2.69e-08 prot_P25628 [cytoplasm] + pmet_r_2385 [endoplasmic reticulum membrane] => coenzyme A [endoplasmic reticulum membrane] + triglyceride (1-16:0, 2-18:1, 3-18:0) [endoplasmic reticulum membrane]. diacylglycerol acyltransferase (1-16:0, 2-18:1, 3-18:0), ER membrane (No1), encoded by ARE1.
- 2.69e-08 prot_P53629 [cytoplasm] + pmet_r_2385 [endoplasmic reticulum membrane] => coenzyme A [endoplasmic reticulum membrane] + triglyceride (1-16:0, 2-18:1, 3-18:0) [endoplasmic reticulum membrane]. diacylglycerol acyltransferase (1-16:0, 2-18:1, 3-18:0), ER membrane (No2), encoded by ARE2.
- 0.00030193 prot_Q08650 [cytoplasm] + pmet_r_2385 [endoplasmic reticulum membrane] => coenzyme A [endoplasmic reticulum membrane] + triglyceride (1-16:0, 2-18:1, 3-18:0) [endoplasmic reticulum membrane]. diacylglycerol acyltransferase (1-16:0, 2-18:1, 3-18:0), ER membrane (No3), encoded by DGA1.
- 2.69e-08 prot_P25628 [cytoplasm] + pmet_r_2386 [endoplasmic reticulum membrane] => coenzyme A [endoplasmic reticulum membrane] + triglyceride (1-16:1, 2-16:1, 3-18:0) [endoplasmic reticulum membrane]. diacylglycerol acyltransferase (1-16:1, 2-16:1, 3-18:0), ER membrane (No1), encoded by ARE1.
- 2.69e-08 prot_P53629 [cytoplasm] + pmet_r_2386 [endoplasmic reticulum membrane] => coenzyme A [endoplasmic reticulum membrane] + triglyceride (1-16:1, 2-16:1, 3-18:0) [endoplasmic reticulum membrane]. diacylglycerol acyltransferase (1-16:1, 2-16:1, 3-18:0), ER membrane (No2), encoded by ARE2.
- 0.00030193 prot_Q08650 [cytoplasm] + pmet_r_2386 [endoplasmic reticulum membrane] => coenzyme A [endoplasmic reticulum membrane] + triglyceride (1-16:1, 2-16:1, 3-18:0) [endoplasmic reticulum membrane]. diacylglycerol acyltransferase (1-16:1, 2-16:1, 3-18:0), ER membrane (No3), encoded by DGA1.
- 2.69e-08 prot_P25628 [cytoplasm] + pmet_r_2387 [endoplasmic reticulum membrane] => coenzyme A [endoplasmic reticulum membrane] + triglyceride (1-16:1, 2-18:1, 3-18:0) [endoplasmic reticulum membrane]. diacylglycerol acyltransferase (1-16:1, 2-18:1, 3-18:0), ER membrane (No1), encoded by ARE1.
- 2.69e-08 prot_P53629 [cytoplasm] + pmet_r_2387 [endoplasmic reticulum membrane] => coenzyme A [endoplasmic reticulum membrane] + triglyceride (1-16:1, 2-18:1, 3-18:0) [endoplasmic reticulum membrane]. diacylglycerol acyltransferase (1-16:1, 2-18:1, 3-18:0), ER membrane (No2), encoded by ARE2.
- 0.00030193 prot_Q08650 [cytoplasm] + pmet_r_2387 [endoplasmic reticulum membrane] => coenzyme A [endoplasmic reticulum membrane] + triglyceride (1-16:1, 2-18:1, 3-18:0) [endoplasmic reticulum membrane]. diacylglycerol acyltransferase (1-16:1, 2-18:1, 3-18:0), ER membrane (No3), encoded by DGA1.
- 2.69e-08 prot_P25628 [cytoplasm] + pmet_r_2388 [endoplasmic reticulum membrane] => coenzyme A [endoplasmic reticulum membrane] + triglyceride (1-18:0, 2-16:1, 3-18:0) [endoplasmic reticulum membrane]. diacylglycerol acyltransferase (1-18:0, 2-16:1, 3-18:0), ER membrane (No1), encoded by ARE1.
- 2.69e-08 prot_P53629 [cytoplasm] + pmet_r_2388 [endoplasmic reticulum membrane] => coenzyme A [endoplasmic reticulum membrane] + triglyceride (1-18:0, 2-16:1, 3-18:0) [endoplasmic reticulum membrane]. diacylglycerol acyltransferase (1-18:0, 2-16:1, 3-18:0), ER membrane (No2), encoded by ARE2.
- 0.00030193 prot_Q08650 [cytoplasm] + pmet_r_2388 [endoplasmic reticulum membrane] => coenzyme A [endoplasmic reticulum membrane] + triglyceride (1-18:0, 2-16:1, 3-18:0) [endoplasmic reticulum membrane]. diacylglycerol acyltransferase (1-18:0, 2-16:1, 3-18:0), ER membrane (No3), encoded by DGA1.
- 2.69e-08 prot_P25628 [cytoplasm] + pmet_r_2389 [endoplasmic reticulum membrane] => coenzyme A [endoplasmic reticulum membrane] + triglyceride (1-18:0, 2-18:1, 3-18:0) [endoplasmic reticulum membrane]. diacylglycerol acyltransferase (1-18:0, 2-18:1, 3-18:0), ER membrane (No1), encoded by ARE1.
- 2.69e-08 prot_P53629 [cytoplasm] + pmet_r_2389 [endoplasmic reticulum membrane] => coenzyme A [endoplasmic reticulum membrane] + triglyceride (1-18:0, 2-18:1, 3-18:0) [endoplasmic reticulum membrane]. diacylglycerol acyltransferase (1-18:0, 2-18:1, 3-18:0), ER membrane (No2), encoded by ARE2.
- 0.00030193 prot_Q08650 [cytoplasm] + pmet_r_2389 [endoplasmic reticulum membrane] => coenzyme A [endoplasmic reticulum membrane] + triglyceride (1-18:0, 2-18:1, 3-18:0) [endoplasmic reticulum membrane]. diacylglycerol acyltransferase (1-18:0, 2-18:1, 3-18:0), ER membrane (No3), encoded by DGA1.
- 2.69e-08 prot_P25628 [cytoplasm] + pmet_r_2390 [endoplasmic reticulum membrane] => coenzyme A [endoplasmic reticulum membrane] + triglyceride (1-18:1, 2-16:1, 3-18:0) [endoplasmic reticulum membrane]. diacylglycerol acyltransferase (1-18:1, 2-16:1, 3-18:0), ER membrane (No1), encoded by ARE1.
- 2.69e-08 prot_P53629 [cytoplasm] + pmet_r_2390 [endoplasmic reticulum membrane] => coenzyme A [endoplasmic reticulum membrane] + triglyceride (1-18:1, 2-16:1, 3-18:0) [endoplasmic reticulum membrane]. diacylglycerol acyltransferase (1-18:1, 2-16:1, 3-18:0), ER membrane (No2), encoded by ARE2.
- 0.00030193 prot_Q08650 [cytoplasm] + pmet_r_2390 [endoplasmic reticulum membrane] => coenzyme A [endoplasmic reticulum membrane] + triglyceride (1-18:1, 2-16:1, 3-18:0) [endoplasmic reticulum membrane]. diacylglycerol acyltransferase (1-18:1, 2-16:1, 3-18:0), ER membrane (No3), encoded by DGA1.
- 2.69e-08 prot_P25628 [cytoplasm] + pmet_r_2391 [endoplasmic reticulum membrane] => coenzyme A [endoplasmic reticulum membrane] + triglyceride (1-18:1, 2-18:1, 3-18:0) [endoplasmic reticulum membrane]. diacylglycerol acyltransferase (1-18:1, 2-18:1, 3-18:0), ER membrane (No1), encoded by ARE1.
- 2.69e-08 prot_P53629 [cytoplasm] + pmet_r_2391 [endoplasmic reticulum membrane] => coenzyme A [endoplasmic reticulum membrane] + triglyceride (1-18:1, 2-18:1, 3-18:0) [endoplasmic reticulum membrane]. diacylglycerol acyltransferase (1-18:1, 2-18:1, 3-18:0), ER membrane (No2), encoded by ARE2.
- 0.00030193 prot_Q08650 [cytoplasm] + pmet_r_2391 [endoplasmic reticulum membrane] => coenzyme A [endoplasmic reticulum membrane] + triglyceride (1-18:1, 2-18:1, 3-18:0) [endoplasmic reticulum membrane]. diacylglycerol acyltransferase (1-18:1, 2-18:1, 3-18:0), ER membrane (No3), encoded by DGA1.
- 2.69e-08 prot_P25628 [cytoplasm] + pmet_r_2392 [endoplasmic reticulum membrane] => coenzyme A [endoplasmic reticulum membrane] + triglyceride (1-16:0, 2-16:1, 3-18:1) [endoplasmic reticulum membrane]. diacylglycerol acyltransferase (1-16:0, 2-16:1, 3-18:1), ER membrane (No1), encoded by ARE1.
- 2.69e-08 prot_P53629 [cytoplasm] + pmet_r_2392 [endoplasmic reticulum membrane] => coenzyme A [endoplasmic reticulum membrane] + triglyceride (1-16:0, 2-16:1, 3-18:1) [endoplasmic reticulum membrane]. diacylglycerol acyltransferase (1-16:0, 2-16:1, 3-18:1), ER membrane (No2), encoded by ARE2.
- 0.00030193 prot_Q08650 [cytoplasm] + pmet_r_2392 [endoplasmic reticulum membrane] => coenzyme A [endoplasmic reticulum membrane] + triglyceride (1-16:0, 2-16:1, 3-18:1) [endoplasmic reticulum membrane]. diacylglycerol acyltransferase (1-16:0, 2-16:1, 3-18:1), ER membrane (No3), encoded by DGA1.
- 2.69e-08 prot_P25628 [cytoplasm] + pmet_r_2393 [endoplasmic reticulum membrane] => coenzyme A [endoplasmic reticulum membrane] + triglyceride (1-16:0, 2-18:1, 3-18:1) [endoplasmic reticulum membrane]. diacylglycerol acyltransferase (1-16:0, 2-18:1, 3-18:1), ER membrane (No1), encoded by ARE1.
- 2.69e-08 prot_P53629 [cytoplasm] + pmet_r_2393 [endoplasmic reticulum membrane] => coenzyme A [endoplasmic reticulum membrane] + triglyceride (1-16:0, 2-18:1, 3-18:1) [endoplasmic reticulum membrane]. diacylglycerol acyltransferase (1-16:0, 2-18:1, 3-18:1), ER membrane (No2), encoded by ARE2.
- 0.00030193 prot_Q08650 [cytoplasm] + pmet_r_2393 [endoplasmic reticulum membrane] => coenzyme A [endoplasmic reticulum membrane] + triglyceride (1-16:0, 2-18:1, 3-18:1) [endoplasmic reticulum membrane]. diacylglycerol acyltransferase (1-16:0, 2-18:1, 3-18:1), ER membrane (No3), encoded by DGA1.
- 2.69e-08 prot_P25628 [cytoplasm] + pmet_r_2394 [endoplasmic reticulum membrane] => coenzyme A [endoplasmic reticulum membrane] + triglyceride (1-16:1, 2-16:1, 3-18:1) [endoplasmic reticulum membrane]. diacylglycerol acyltransferase (1-16:1, 2-16:1, 3-18:1), ER membrane (No1), encoded by ARE1.
- 2.69e-08 prot_P53629 [cytoplasm] + pmet_r_2394 [endoplasmic reticulum membrane] => coenzyme A [endoplasmic reticulum membrane] + triglyceride (1-16:1, 2-16:1, 3-18:1) [endoplasmic reticulum membrane]. diacylglycerol acyltransferase (1-16:1, 2-16:1, 3-18:1), ER membrane (No2), encoded by ARE2.
- 0.00030193 prot_Q08650 [cytoplasm] + pmet_r_2394 [endoplasmic reticulum membrane] => coenzyme A [endoplasmic reticulum membrane] + triglyceride (1-16:1, 2-16:1, 3-18:1) [endoplasmic reticulum membrane]. diacylglycerol acyltransferase (1-16:1, 2-16:1, 3-18:1), ER membrane (No3), encoded by DGA1.
- 2.69e-08 prot_P25628 [cytoplasm] + pmet_r_2395 [endoplasmic reticulum membrane] => coenzyme A [endoplasmic reticulum membrane] + triglyceride (1-16:1, 2-18:1, 3-18:1) [endoplasmic reticulum membrane]. diacylglycerol acyltransferase (1-16:1, 2-18:1, 3-18:1), ER membrane (No1), encoded by ARE1.
- 2.69e-08 prot_P53629 [cytoplasm] + pmet_r_2395 [endoplasmic reticulum membrane] => coenzyme A [endoplasmic reticulum membrane] + triglyceride (1-16:1, 2-18:1, 3-18:1) [endoplasmic reticulum membrane]. diacylglycerol acyltransferase (1-16:1, 2-18:1, 3-18:1), ER membrane (No2), encoded by ARE2.
- 0.00030193 prot_Q08650 [cytoplasm] + pmet_r_2395 [endoplasmic reticulum membrane] => coenzyme A [endoplasmic reticulum membrane] + triglyceride (1-16:1, 2-18:1, 3-18:1) [endoplasmic reticulum membrane]. diacylglycerol acyltransferase (1-16:1, 2-18:1, 3-18:1), ER membrane (No3), encoded by DGA1.
- 2.69e-08 prot_P25628 [cytoplasm] + pmet_r_2396 [endoplasmic reticulum membrane] => coenzyme A [endoplasmic reticulum membrane] + triglyceride (1-18:0, 2-16:1, 3-18:1) [endoplasmic reticulum membrane]. diacylglycerol acyltransferase (1-18:0, 2-16:1, 3-18:1), ER membrane (No1), encoded by ARE1.
- 2.69e-08 prot_P53629 [cytoplasm] + pmet_r_2396 [endoplasmic reticulum membrane] => coenzyme A [endoplasmic reticulum membrane] + triglyceride (1-18:0, 2-16:1, 3-18:1) [endoplasmic reticulum membrane]. diacylglycerol acyltransferase (1-18:0, 2-16:1, 3-18:1), ER membrane (No2), encoded by ARE2.
- 0.00030193 prot_Q08650 [cytoplasm] + pmet_r_2396 [endoplasmic reticulum membrane] => coenzyme A [endoplasmic reticulum membrane] + triglyceride (1-18:0, 2-16:1, 3-18:1) [endoplasmic reticulum membrane]. diacylglycerol acyltransferase (1-18:0, 2-16:1, 3-18:1), ER membrane (No3), encoded by DGA1.
- 2.69e-08 prot_P25628 [cytoplasm] + pmet_r_2397 [endoplasmic reticulum membrane] => coenzyme A [endoplasmic reticulum membrane] + triglyceride (1-18:0, 2-18:1, 3-18:1) [endoplasmic reticulum membrane]. diacylglycerol acyltransferase (1-18:0, 2-18:1, 3-18:1), ER membrane (No1), encoded by ARE1.
- 2.69e-08 prot_P53629 [cytoplasm] + pmet_r_2397 [endoplasmic reticulum membrane] => coenzyme A [endoplasmic reticulum membrane] + triglyceride (1-18:0, 2-18:1, 3-18:1) [endoplasmic reticulum membrane]. diacylglycerol acyltransferase (1-18:0, 2-18:1, 3-18:1), ER membrane (No2), encoded by ARE2.
- 0.00030193 prot_Q08650 [cytoplasm] + pmet_r_2397 [endoplasmic reticulum membrane] => coenzyme A [endoplasmic reticulum membrane] + triglyceride (1-18:0, 2-18:1, 3-18:1) [endoplasmic reticulum membrane]. diacylglycerol acyltransferase (1-18:0, 2-18:1, 3-18:1), ER membrane (No3), encoded by DGA1.
- 2.69e-08 prot_P25628 [cytoplasm] + pmet_r_2398 [endoplasmic reticulum membrane] => coenzyme A [endoplasmic reticulum membrane] + triglyceride (1-18:1, 2-16:1, 3-18:1) [endoplasmic reticulum membrane]. diacylglycerol acyltransferase (1-18:1, 2-16:1, 3-18:1), ER membrane (No1), encoded by ARE1.
- 2.69e-08 prot_P53629 [cytoplasm] + pmet_r_2398 [endoplasmic reticulum membrane] => coenzyme A [endoplasmic reticulum membrane] + triglyceride (1-18:1, 2-16:1, 3-18:1) [endoplasmic reticulum membrane]. diacylglycerol acyltransferase (1-18:1, 2-16:1, 3-18:1), ER membrane (No2), encoded by ARE2.
- 0.00030193 prot_Q08650 [cytoplasm] + pmet_r_2398 [endoplasmic reticulum membrane] => coenzyme A [endoplasmic reticulum membrane] + triglyceride (1-18:1, 2-16:1, 3-18:1) [endoplasmic reticulum membrane]. diacylglycerol acyltransferase (1-18:1, 2-16:1, 3-18:1), ER membrane (No3), encoded by DGA1.
- 2.69e-08 prot_P25628 [cytoplasm] + pmet_r_2399 [endoplasmic reticulum membrane] => coenzyme A [endoplasmic reticulum membrane] + triglyceride (1-18:1, 2-18:1, 3-18:1) [endoplasmic reticulum membrane]. diacylglycerol acyltransferase (1-18:1, 2-18:1, 3-18:1), ER membrane (No1), encoded by ARE1.
- 2.69e-08 prot_P53629 [cytoplasm] + pmet_r_2399 [endoplasmic reticulum membrane] => coenzyme A [endoplasmic reticulum membrane] + triglyceride (1-18:1, 2-18:1, 3-18:1) [endoplasmic reticulum membrane]. diacylglycerol acyltransferase (1-18:1, 2-18:1, 3-18:1), ER membrane (No2), encoded by ARE2.
- 0.00030193 prot_Q08650 [cytoplasm] + pmet_r_2399 [endoplasmic reticulum membrane] => coenzyme A [endoplasmic reticulum membrane] + triglyceride (1-18:1, 2-18:1, 3-18:1) [endoplasmic reticulum membrane]. diacylglycerol acyltransferase (1-18:1, 2-18:1, 3-18:1), ER membrane (No3), encoded by DGA1.
- pmet_r_2488 [endoplasmic reticulum membrane] + 9.7012e-06 prot_P05374 [cytoplasm] => H+ [endoplasmic reticulum membrane] + S-adenosyl-L-homocysteine [endoplasmic reticulum membrane] + phosphatidyl-N-methylethanolamine (1-16:0, 2-16:1) [endoplasmic reticulum membrane]. PE methyltransferase (1-16:0, 2-16:1), ER membrane (No1), encoded by CHO2.
- pmet_r_2488 [endoplasmic reticulum membrane] + 9.7012e-06 prot_P05375 [cytoplasm] => H+ [endoplasmic reticulum membrane] + S-adenosyl-L-homocysteine [endoplasmic reticulum membrane] + phosphatidyl-N-methylethanolamine (1-16:0, 2-16:1) [endoplasmic reticulum membrane]. PE methyltransferase (1-16:0, 2-16:1), ER membrane (No2), encoded by OPI3.
- 9.7012e-06 prot_P05374 [cytoplasm] + pmet_r_2489 [endoplasmic reticulum membrane] => H+ [endoplasmic reticulum membrane] + S-adenosyl-L-homocysteine [endoplasmic reticulum membrane] + phosphatidyl-N-methylethanolamine (1-16:1, 2-16:1) [endoplasmic reticulum membrane]. PE methyltransferase (1-16:1, 2-16:1), ER membrane (No1), encoded by CHO2.
- 9.7012e-06 prot_P05375 [cytoplasm] + pmet_r_2489 [endoplasmic reticulum membrane] => H+ [endoplasmic reticulum membrane] + S-adenosyl-L-homocysteine [endoplasmic reticulum membrane] + phosphatidyl-N-methylethanolamine (1-16:1, 2-16:1) [endoplasmic reticulum membrane]. PE methyltransferase (1-16:1, 2-16:1), ER membrane (No2), encoded by OPI3.
- 9.7012e-06 prot_P05374 [cytoplasm] + pmet_r_2490 [endoplasmic reticulum membrane] => H+ [endoplasmic reticulum membrane] + S-adenosyl-L-homocysteine [endoplasmic reticulum membrane] + phosphatidyl-N-methylethanolamine (1-18:0, 2-16:1) [endoplasmic reticulum membrane]. PE methyltransferase (1-18:0, 2-16:1), ER membrane (No1), encoded by CHO2.
- 9.7012e-06 prot_P05375 [cytoplasm] + pmet_r_2490 [endoplasmic reticulum membrane] => H+ [endoplasmic reticulum membrane] + S-adenosyl-L-homocysteine [endoplasmic reticulum membrane] + phosphatidyl-N-methylethanolamine (1-18:0, 2-16:1) [endoplasmic reticulum membrane]. PE methyltransferase (1-18:0, 2-16:1), ER membrane (No2), encoded by OPI3.
- 9.7012e-06 prot_P05374 [cytoplasm] + pmet_r_2491 [endoplasmic reticulum membrane] => H+ [endoplasmic reticulum membrane] + S-adenosyl-L-homocysteine [endoplasmic reticulum membrane] + phosphatidyl-N-methylethanolamine (1-18:1, 2-16:1) [endoplasmic reticulum membrane]. PE methyltransferase (1-18:1, 2-16:1), ER membrane (No1), encoded by CHO2.
- 9.7012e-06 prot_P05375 [cytoplasm] + pmet_r_2491 [endoplasmic reticulum membrane] => H+ [endoplasmic reticulum membrane] + S-adenosyl-L-homocysteine [endoplasmic reticulum membrane] + phosphatidyl-N-methylethanolamine (1-18:1, 2-16:1) [endoplasmic reticulum membrane]. PE methyltransferase (1-18:1, 2-16:1), ER membrane (No2), encoded by OPI3.
- 9.7012e-06 prot_P05374 [cytoplasm] + pmet_r_2492 [endoplasmic reticulum membrane] => H+ [endoplasmic reticulum membrane] + S-adenosyl-L-homocysteine [endoplasmic reticulum membrane] + phosphatidyl-N-methylethanolamine (1-16:0, 2-18:1) [endoplasmic reticulum membrane]. PE methyltransferase (1-16:0, 2-18:1), ER membrane (No1), encoded by CHO2.
- 9.7012e-06 prot_P05375 [cytoplasm] + pmet_r_2492 [endoplasmic reticulum membrane] => H+ [endoplasmic reticulum membrane] + S-adenosyl-L-homocysteine [endoplasmic reticulum membrane] + phosphatidyl-N-methylethanolamine (1-16:0, 2-18:1) [endoplasmic reticulum membrane]. PE methyltransferase (1-16:0, 2-18:1), ER membrane (No2), encoded by OPI3.
- 9.7012e-06 prot_P05374 [cytoplasm] + pmet_r_2493 [endoplasmic reticulum membrane] => H+ [endoplasmic reticulum membrane] + S-adenosyl-L-homocysteine [endoplasmic reticulum membrane] + phosphatidyl-N-methylethanolamine (1-16:1, 2-18:1) [endoplasmic reticulum membrane]. PE methyltransferase (1-16:1, 2-18:1), ER membrane (No1), encoded by CHO2.
- 9.7012e-06 prot_P05375 [cytoplasm] + pmet_r_2493 [endoplasmic reticulum membrane] => H+ [endoplasmic reticulum membrane] + S-adenosyl-L-homocysteine [endoplasmic reticulum membrane] + phosphatidyl-N-methylethanolamine (1-16:1, 2-18:1) [endoplasmic reticulum membrane]. PE methyltransferase (1-16:1, 2-18:1), ER membrane (No2), encoded by OPI3.
- 9.7012e-06 prot_P05374 [cytoplasm] + pmet_r_2494 [endoplasmic reticulum membrane] => H+ [endoplasmic reticulum membrane] + S-adenosyl-L-homocysteine [endoplasmic reticulum membrane] + phosphatidyl-N-methylethanolamine (1-18:0, 2-18:1) [endoplasmic reticulum membrane]. PE methyltransferase (1-18:0, 2-18:1), ER membrane (No1), encoded by CHO2.
- 9.7012e-06 prot_P05375 [cytoplasm] + pmet_r_2494 [endoplasmic reticulum membrane] => H+ [endoplasmic reticulum membrane] + S-adenosyl-L-homocysteine [endoplasmic reticulum membrane] + phosphatidyl-N-methylethanolamine (1-18:0, 2-18:1) [endoplasmic reticulum membrane]. PE methyltransferase (1-18:0, 2-18:1), ER membrane (No2), encoded by OPI3.
- 9.7012e-06 prot_P05374 [cytoplasm] + pmet_r_2495 [endoplasmic reticulum membrane] => H+ [endoplasmic reticulum membrane] + S-adenosyl-L-homocysteine [endoplasmic reticulum membrane] + phosphatidyl-N-methylethanolamine (1-18:1, 2-18:1) [endoplasmic reticulum membrane]. PE methyltransferase (1-18:1, 2-18:1), ER membrane (No1), encoded by CHO2.
- 9.7012e-06 prot_P05375 [cytoplasm] + pmet_r_2495 [endoplasmic reticulum membrane] => H+ [endoplasmic reticulum membrane] + S-adenosyl-L-homocysteine [endoplasmic reticulum membrane] + phosphatidyl-N-methylethanolamine (1-18:1, 2-18:1) [endoplasmic reticulum membrane]. PE methyltransferase (1-18:1, 2-18:1), ER membrane (No2), encoded by OPI3.
- 0.0046975 prot_P22140 [cytoplasm] + pmet_r_2528 [endoplasmic reticulum membrane] => H+ [endoplasmic reticulum membrane] + CMP [endoplasmic reticulum membrane] + phosphatidylcholine (1-16:0, 2-16:1) [endoplasmic reticulum membrane]. cholinephosphotransferase (1-16:0, 2-16:1), ER membrane (No1), encoded by EPT1.
- pmet_r_2528 [endoplasmic reticulum membrane] + 0.99562 prot_P17898 [cytoplasm] => H+ [endoplasmic reticulum membrane] + CMP [endoplasmic reticulum membrane] + phosphatidylcholine (1-16:0, 2-16:1) [endoplasmic reticulum membrane]. cholinephosphotransferase (1-16:0, 2-16:1), ER membrane (No2), encoded by CPT1.
- 0.0046975 prot_P22140 [cytoplasm] + pmet_r_2529 [endoplasmic reticulum membrane] => H+ [endoplasmic reticulum membrane] + CMP [endoplasmic reticulum membrane] + phosphatidylcholine (1-16:1, 2-16:1) [endoplasmic reticulum membrane]. cholinephosphotransferase (1-16:1, 2-16:1), ER membrane (No1), encoded by EPT1.
- 0.99562 prot_P17898 [cytoplasm] + pmet_r_2529 [endoplasmic reticulum membrane] => H+ [endoplasmic reticulum membrane] + CMP [endoplasmic reticulum membrane] + phosphatidylcholine (1-16:1, 2-16:1) [endoplasmic reticulum membrane]. cholinephosphotransferase (1-16:1, 2-16:1), ER membrane (No2), encoded by CPT1.
- 0.0046975 prot_P22140 [cytoplasm] + pmet_r_2530 [endoplasmic reticulum membrane] => H+ [endoplasmic reticulum membrane] + CMP [endoplasmic reticulum membrane] + phosphatidylcholine (1-18:0, 2-16:1) [endoplasmic reticulum membrane]. cholinephosphotransferase (1-18:0, 2-16:1), ER membrane (No1), encoded by EPT1.
- 0.99562 prot_P17898 [cytoplasm] + pmet_r_2530 [endoplasmic reticulum membrane] => H+ [endoplasmic reticulum membrane] + CMP [endoplasmic reticulum membrane] + phosphatidylcholine (1-18:0, 2-16:1) [endoplasmic reticulum membrane]. cholinephosphotransferase (1-18:0, 2-16:1), ER membrane (No2), encoded by CPT1.
- 0.0046975 prot_P22140 [cytoplasm] + pmet_r_2531 [endoplasmic reticulum membrane] => H+ [endoplasmic reticulum membrane] + CMP [endoplasmic reticulum membrane] + phosphatidylcholine (1-18:1, 2-16:1) [endoplasmic reticulum membrane]. cholinephosphotransferase (1-18:1, 2-16:1), ER membrane (No1), encoded by EPT1.
- 0.99562 prot_P17898 [cytoplasm] + pmet_r_2531 [endoplasmic reticulum membrane] => H+ [endoplasmic reticulum membrane] + CMP [endoplasmic reticulum membrane] + phosphatidylcholine (1-18:1, 2-16:1) [endoplasmic reticulum membrane]. cholinephosphotransferase (1-18:1, 2-16:1), ER membrane (No2), encoded by CPT1.
- 0.0046975 prot_P22140 [cytoplasm] + pmet_r_2532 [endoplasmic reticulum membrane] => H+ [endoplasmic reticulum membrane] + CMP [endoplasmic reticulum membrane] + phosphatidylcholine (1-16:0, 2-18:1) [endoplasmic reticulum membrane]. cholinephosphotransferase (1-16:0, 2-18:1), ER membrane (No1), encoded by EPT1.
- 0.99562 prot_P17898 [cytoplasm] + pmet_r_2532 [endoplasmic reticulum membrane] => H+ [endoplasmic reticulum membrane] + CMP [endoplasmic reticulum membrane] + phosphatidylcholine (1-16:0, 2-18:1) [endoplasmic reticulum membrane]. cholinephosphotransferase (1-16:0, 2-18:1), ER membrane (No2), encoded by CPT1.
- 0.0046975 prot_P22140 [cytoplasm] + pmet_r_2533 [endoplasmic reticulum membrane] => H+ [endoplasmic reticulum membrane] + CMP [endoplasmic reticulum membrane] + phosphatidylcholine (1-16:1, 2-18:1) [endoplasmic reticulum membrane]. cholinephosphotransferase (1-16:1, 2-18:1), ER membrane (No1), encoded by EPT1.
- 0.99562 prot_P17898 [cytoplasm] + pmet_r_2533 [endoplasmic reticulum membrane] => H+ [endoplasmic reticulum membrane] + CMP [endoplasmic reticulum membrane] + phosphatidylcholine (1-16:1, 2-18:1) [endoplasmic reticulum membrane]. cholinephosphotransferase (1-16:1, 2-18:1), ER membrane (No2), encoded by CPT1.
- 0.0046975 prot_P22140 [cytoplasm] + pmet_r_2534 [endoplasmic reticulum membrane] => H+ [endoplasmic reticulum membrane] + CMP [endoplasmic reticulum membrane] + phosphatidylcholine (1-18:0, 2-18:1) [endoplasmic reticulum membrane]. cholinephosphotransferase (1-18:0, 2-18:1), ER membrane (No1), encoded by EPT1.
- 0.99562 prot_P17898 [cytoplasm] + pmet_r_2534 [endoplasmic reticulum membrane] => H+ [endoplasmic reticulum membrane] + CMP [endoplasmic reticulum membrane] + phosphatidylcholine (1-18:0, 2-18:1) [endoplasmic reticulum membrane]. cholinephosphotransferase (1-18:0, 2-18:1), ER membrane (No2), encoded by CPT1.
- 0.0046975 prot_P22140 [cytoplasm] + pmet_r_2535 [endoplasmic reticulum membrane] => H+ [endoplasmic reticulum membrane] + CMP [endoplasmic reticulum membrane] + phosphatidylcholine (1-18:1, 2-18:1) [endoplasmic reticulum membrane]. cholinephosphotransferase (1-18:1, 2-18:1), ER membrane (No1), encoded by EPT1.
- 0.99562 prot_P17898 [cytoplasm] + pmet_r_2535 [endoplasmic reticulum membrane] => H+ [endoplasmic reticulum membrane] + CMP [endoplasmic reticulum membrane] + phosphatidylcholine (1-18:1, 2-18:1) [endoplasmic reticulum membrane]. cholinephosphotransferase (1-18:1, 2-18:1), ER membrane (No2), encoded by CPT1.
- pmet_r_2820 [cell envelope] + 0.00010028 prot_P42951 [cytoplasm] => H+ [cell envelope] + ADP [cell envelope] + 1-phosphatidyl-1D-myo-inositol 4-phosphate (1-16:0, 2-16:1) [cell envelope]. phosphatidylinositol 4-kinase (1-16:0, 2-16:1), cell envelope (No1), encoded by LSB6.
- pmet_r_2820 [cell envelope] + 0.00010028 prot_P37297 [cytoplasm] => H+ [cell envelope] + ADP [cell envelope] + 1-phosphatidyl-1D-myo-inositol 4-phosphate (1-16:0, 2-16:1) [cell envelope]. phosphatidylinositol 4-kinase (1-16:0, 2-16:1), cell envelope (No2), encoded by STT4.
- 0.00010028 prot_P42951 [cytoplasm] + pmet_r_2821 [cell envelope] => H+ [cell envelope] + ADP [cell envelope] + 1-phosphatidyl-1D-myo-inositol 4-phosphate (1-16:1, 2-16:1) [cell envelope]. phosphatidylinositol 4-kinase (1-16:1, 2-16:1), cell envelope (No1), encoded by LSB6.
- 0.00010028 prot_P37297 [cytoplasm] + pmet_r_2821 [cell envelope] => H+ [cell envelope] + ADP [cell envelope] + 1-phosphatidyl-1D-myo-inositol 4-phosphate (1-16:1, 2-16:1) [cell envelope]. phosphatidylinositol 4-kinase (1-16:1, 2-16:1), cell envelope (No2), encoded by STT4.
- 0.00010028 prot_P42951 [cytoplasm] + pmet_r_2822 [cell envelope] => H+ [cell envelope] + ADP [cell envelope] + 1-phosphatidyl-1D-myo-inositol 4-phosphate (1-18:0, 2-16:1) [cell envelope]. phosphatidylinositol 4-kinase (1-18:0, 2-16:1), cell envelope (No1), encoded by LSB6.
- 0.00010028 prot_P37297 [cytoplasm] + pmet_r_2822 [cell envelope] => H+ [cell envelope] + ADP [cell envelope] + 1-phosphatidyl-1D-myo-inositol 4-phosphate (1-18:0, 2-16:1) [cell envelope]. phosphatidylinositol 4-kinase (1-18:0, 2-16:1), cell envelope (No2), encoded by STT4.
- 0.00010028 prot_P42951 [cytoplasm] + pmet_r_2823 [cell envelope] => H+ [cell envelope] + ADP [cell envelope] + 1-phosphatidyl-1D-myo-inositol 4-phosphate (1-18:1, 2-16:1) [cell envelope]. phosphatidylinositol 4-kinase (1-18:1, 2-16:1), cell envelope (No1), encoded by LSB6.
- 0.00010028 prot_P37297 [cytoplasm] + pmet_r_2823 [cell envelope] => H+ [cell envelope] + ADP [cell envelope] + 1-phosphatidyl-1D-myo-inositol 4-phosphate (1-18:1, 2-16:1) [cell envelope]. phosphatidylinositol 4-kinase (1-18:1, 2-16:1), cell envelope (No2), encoded by STT4.
- 0.00010028 prot_P42951 [cytoplasm] + pmet_r_2824 [cell envelope] => H+ [cell envelope] + ADP [cell envelope] + 1-phosphatidyl-1D-myo-inositol 4-phosphate (1-16:0, 2-18:1) [cell envelope]. phosphatidylinositol 4-kinase (1-16:0, 2-18:1), cell envelope (No1), encoded by LSB6.
- 0.00010028 prot_P37297 [cytoplasm] + pmet_r_2824 [cell envelope] => H+ [cell envelope] + ADP [cell envelope] + 1-phosphatidyl-1D-myo-inositol 4-phosphate (1-16:0, 2-18:1) [cell envelope]. phosphatidylinositol 4-kinase (1-16:0, 2-18:1), cell envelope (No2), encoded by STT4.
- 0.00010028 prot_P42951 [cytoplasm] + pmet_r_2825 [cell envelope] => H+ [cell envelope] + ADP [cell envelope] + 1-phosphatidyl-1D-myo-inositol 4-phosphate (1-16:1, 2-18:1) [cell envelope]. phosphatidylinositol 4-kinase (1-16:1, 2-18:1), cell envelope (No1), encoded by LSB6.
- 0.00010028 prot_P37297 [cytoplasm] + pmet_r_2825 [cell envelope] => H+ [cell envelope] + ADP [cell envelope] + 1-phosphatidyl-1D-myo-inositol 4-phosphate (1-16:1, 2-18:1) [cell envelope]. phosphatidylinositol 4-kinase (1-16:1, 2-18:1), cell envelope (No2), encoded by STT4.
- 0.00010028 prot_P42951 [cytoplasm] + pmet_r_2826 [cell envelope] => H+ [cell envelope] + ADP [cell envelope] + 1-phosphatidyl-1D-myo-inositol 4-phosphate (1-18:0, 2-18:1) [cell envelope]. phosphatidylinositol 4-kinase (1-18:0, 2-18:1), cell envelope (No1), encoded by LSB6.
- 0.00010028 prot_P37297 [cytoplasm] + pmet_r_2826 [cell envelope] => H+ [cell envelope] + ADP [cell envelope] + 1-phosphatidyl-1D-myo-inositol 4-phosphate (1-18:0, 2-18:1) [cell envelope]. phosphatidylinositol 4-kinase (1-18:0, 2-18:1), cell envelope (No2), encoded by STT4.
- 0.00010028 prot_P42951 [cytoplasm] + pmet_r_2827 [cell envelope] => H+ [cell envelope] + ADP [cell envelope] + 1-phosphatidyl-1D-myo-inositol 4-phosphate (1-18:1, 2-18:1) [cell envelope]. phosphatidylinositol 4-kinase (1-18:1, 2-18:1), cell envelope (No1), encoded by LSB6.
- 0.00010028 prot_P37297 [cytoplasm] + pmet_r_2827 [cell envelope] => H+ [cell envelope] + ADP [cell envelope] + 1-phosphatidyl-1D-myo-inositol 4-phosphate (1-18:1, 2-18:1) [cell envelope]. phosphatidylinositol 4-kinase (1-18:1, 2-18:1), cell envelope (No2), encoded by STT4.
- pmet_r_3046 [cell envelope] + 2.6168e-07 prot_Q03674 [cytoplasm] => H+ [cell envelope] + palmitoleate [cell envelope] + 1-acylglycerophosphoethanolamine (16:0) [cell envelope]. PE phospholipase B (1-16:0, 2-16:1), cell envelope (No1), encoded by PLB2.
- 2.6168e-07 prot_P39105 [cytoplasm] + pmet_r_3046 [cell envelope] => H+ [cell envelope] + palmitoleate [cell envelope] + 1-acylglycerophosphoethanolamine (16:0) [cell envelope]. PE phospholipase B (1-16:0, 2-16:1), cell envelope (No2), encoded by PLB1.
- 2.6168e-07 prot_Q03674 [cytoplasm] + pmet_r_3047 [cell envelope] => H+ [cell envelope] + palmitoleate [cell envelope] + 1-acylglycerophosphoethanolamine (16:1) [cell envelope]. PE phospholipase B (1-16:1, 2-16:1), cell envelope (No1), encoded by PLB2.
- 2.6168e-07 prot_P39105 [cytoplasm] + pmet_r_3047 [cell envelope] => H+ [cell envelope] + palmitoleate [cell envelope] + 1-acylglycerophosphoethanolamine (16:1) [cell envelope]. PE phospholipase B (1-16:1, 2-16:1), cell envelope (No2), encoded by PLB1.
- 2.6168e-07 prot_Q03674 [cytoplasm] + pmet_r_3048 [cell envelope] => H+ [cell envelope] + palmitoleate [cell envelope] + 1-acylglycerophosphoethanolamine (18:0) [cell envelope]. PE phospholipase B (1-18:0, 2-16:1), cell envelope (No1), encoded by PLB2.
- 2.6168e-07 prot_P39105 [cytoplasm] + pmet_r_3048 [cell envelope] => H+ [cell envelope] + palmitoleate [cell envelope] + 1-acylglycerophosphoethanolamine (18:0) [cell envelope]. PE phospholipase B (1-18:0, 2-16:1), cell envelope (No2), encoded by PLB1.
- 2.6168e-07 prot_Q03674 [cytoplasm] + pmet_r_3049 [cell envelope] => H+ [cell envelope] + palmitoleate [cell envelope] + 1-acylglycerophosphoethanolamine (18:1) [cell envelope]. PE phospholipase B (1-18:1, 2-16:1), cell envelope (No1), encoded by PLB2.
- 2.6168e-07 prot_P39105 [cytoplasm] + pmet_r_3049 [cell envelope] => H+ [cell envelope] + palmitoleate [cell envelope] + 1-acylglycerophosphoethanolamine (18:1) [cell envelope]. PE phospholipase B (1-18:1, 2-16:1), cell envelope (No2), encoded by PLB1.
- 2.6168e-07 prot_Q03674 [cytoplasm] + pmet_r_3050 [cell envelope] => H+ [cell envelope] + oleate [cell envelope] + 1-acylglycerophosphoethanolamine (16:0) [cell envelope]. PE phospholipase B (1-16:0, 2-18:1), cell envelope (No1), encoded by PLB2.
- 2.6168e-07 prot_P39105 [cytoplasm] + pmet_r_3050 [cell envelope] => H+ [cell envelope] + oleate [cell envelope] + 1-acylglycerophosphoethanolamine (16:0) [cell envelope]. PE phospholipase B (1-16:0, 2-18:1), cell envelope (No2), encoded by PLB1.
- 2.6168e-07 prot_Q03674 [cytoplasm] + pmet_r_3051 [cell envelope] => H+ [cell envelope] + oleate [cell envelope] + 1-acylglycerophosphoethanolamine (16:1) [cell envelope]. PE phospholipase B (1-16:1, 2-18:1), cell envelope (No1), encoded by PLB2.
- 2.6168e-07 prot_P39105 [cytoplasm] + pmet_r_3051 [cell envelope] => H+ [cell envelope] + oleate [cell envelope] + 1-acylglycerophosphoethanolamine (16:1) [cell envelope]. PE phospholipase B (1-16:1, 2-18:1), cell envelope (No2), encoded by PLB1.
- 2.6168e-07 prot_Q03674 [cytoplasm] + pmet_r_3052 [cell envelope] => H+ [cell envelope] + oleate [cell envelope] + 1-acylglycerophosphoethanolamine (18:0) [cell envelope]. PE phospholipase B (1-18:0, 2-18:1), cell envelope (No1), encoded by PLB2.
- 2.6168e-07 prot_P39105 [cytoplasm] + pmet_r_3052 [cell envelope] => H+ [cell envelope] + oleate [cell envelope] + 1-acylglycerophosphoethanolamine (18:0) [cell envelope]. PE phospholipase B (1-18:0, 2-18:1), cell envelope (No2), encoded by PLB1.
- 2.6168e-07 prot_Q03674 [cytoplasm] + pmet_r_3053 [cell envelope] => H+ [cell envelope] + oleate [cell envelope] + 1-acylglycerophosphoethanolamine (18:1) [cell envelope]. PE phospholipase B (1-18:1, 2-18:1), cell envelope (No1), encoded by PLB2.
- 2.6168e-07 prot_P39105 [cytoplasm] + pmet_r_3053 [cell envelope] => H+ [cell envelope] + oleate [cell envelope] + 1-acylglycerophosphoethanolamine (18:1) [cell envelope]. PE phospholipase B (1-18:1, 2-18:1), cell envelope (No2), encoded by PLB1.
- 2.6168e-07 prot_Q03674 [cytoplasm] + pmet_r_3054 [cell envelope] => H+ [cell envelope] + palmitate [cell envelope] + sn-glycero-3-phosphoethanolamine [cell envelope]. LPE phospholipase B (16:0), cell envelope (No1), encoded by PLB2.
- 2.6168e-07 prot_P39105 [cytoplasm] + pmet_r_3054 [cell envelope] => H+ [cell envelope] + palmitate [cell envelope] + sn-glycero-3-phosphoethanolamine [cell envelope]. LPE phospholipase B (16:0), cell envelope (No2), encoded by PLB1.
- 2.6168e-07 prot_Q03674 [cytoplasm] + pmet_r_3055 [cell envelope] => H+ [cell envelope] + palmitoleate [cell envelope] + sn-glycero-3-phosphoethanolamine [cell envelope]. LPE phospholipase B (16:1), cell envelope (No1), encoded by PLB2.
- 2.6168e-07 prot_P39105 [cytoplasm] + pmet_r_3055 [cell envelope] => H+ [cell envelope] + palmitoleate [cell envelope] + sn-glycero-3-phosphoethanolamine [cell envelope]. LPE phospholipase B (16:1), cell envelope (No2), encoded by PLB1.